Thiamine metabolism in an organism or community that the file does not name
Subsystem of SRR9275106.asm1 (Gibbons-Lab/2021_microbiome_course_data), a genome-scale metabolic model of an organism or community that the file does not name. It holds 5 reactions and 3 genes.
The model file names no subsystems; reactions are grouped by the subsystem or pathway that their identifiers have in BiGG, VMH, KEGG or MetaCyc, so a group may be only a fragment of its pathway.

reaction | equation | compartment | EC | gene rule | PMID
Thiamin phosphatase | H2O + Thiamin monophosphate -> Phosphate + Thiamin | cytosol | 3.1.3.2 | - | -
Thiamine diphosphokinase | ATP + Thiamin -> AMP + H+ + Thiamine diphosphate | cytosol | 2.7.6.2 | k141_63_134 | -
Thiaminase | H2O + Thiamin -> 4-Amino-5-hydroxymethyl-2-methylpyrimidine + 4-Methyl-5-(2-hydroxyethyl)-thiazole + H+ | cytosol | 3.5.99.2 | k141_59_236 | -
Thiazole synthesis from xylulose | L-Cysteine + 1-deoxy-D-xylulose + Oxidized ferredoxin + L-Tyrosine -> 4-Hydroxy-benzyl alcohol + 4-Methyl-5-(2-hydroxyethyl)-thiazole + CO2 + Reduced ferredoxin + H2O + 2 H+ + Ammonium + Pyruvate | cytosol | - | k141_9_64 | -
4 amino 5 hydroxymethyl 2 methylpyrimidine synthetase | 5-amino-1-(5-phospho-D-ribosyl)imidazole + 2 H+ -> 4-Amino-5-hydroxymethyl-2-methylpyrimidine + Glycolaldehyde + Phosphate | cytosol | - | - | -

Genes: k141_9_64, k141_63_134, k141_59_236